Path2Models BMID000000141246: Tetracycline biosynthesis
Organism: Plasmodium falciparum (isolate HB3)
1 reaction and 1 gene.
The model assigns no subsystems; reactions are grouped by the KEGG pathway of their KEGG reaction, so a group may be only a fragment of its pathway. Arrows are two-way because the pipeline did not curate directions.

reaction | equation | compartment | EC | gene rule | PMID
Acetyl-CoA:carbon-dioxide ligase (ADP-forming) | H(+) + malonyl-CoA(5-) + ADP + phosphate <=> acetyl-CoA(4-) + ATP + bicarbonate | intracellular | 6.4.1.2 | PFHG_00044 | -